One subsystem of AGORA2 Enterococcus faecalis 7330245 2, a genome-scale metabolic model of Enterococcus faecalis 7330245 2, version 2.01: 11 reactions and 13 genes.

1. 3-deoxy-D-arabino-heptulosonate 7-phosphate synthetase, EC 4.1.2.15
   D-Erythrose 4-phosphate + H2O + Phosphoenolpyruvate → 2-Dehydro-3-deoxy-D-arabino-heptonate 7-phosphate + phosphate  (cytosol)
   Genes: Q9U_RS11310 and unknown genes
   MetaNetX MNXR1486

2. 3-dehydroquinate synthase, EC 4.2.3.4
   2-Dehydro-3-deoxy-D-arabino-heptonate 7-phosphate → 3-Dehydroquinate + phosphate  (cytosol)
   Genes: Q9U_RS11315
   MetaNetX MNXR1594

3. 3-dehydroquinate dehydratase, irreversible, EC 4.2.1.10
   3-Dehydroquinate → 3-Dehydroshikimate + H2O  (cytosol)
   Genes: Q9U_RS12105
   MetaNetX MNXR55233

4. shikimate dehydrogenase, EC 1.1.1.25
   3-Dehydroshikimate + H+ + NADPH ⇌ NADP+ + Shikimate  (cytosol)
   Genes: Q9U_RS11305
   MetaNetX MNXR55917

5. shikimate kinase, EC 2.7.1.71
   ATP + Shikimate → ADP + H+ + Shikimate 5-phosphate  (cytosol)
   Genes: 1151200.3.1572_1.peg
   MetaNetX MNXR4842

6. 3-phosphoshikimate 1-carboxyvinyltransferase, EC 2.5.1.19
   Phosphoenolpyruvate + Shikimate 5-phosphate ⇌ 5-O-(1-Carboxyvinyl)-3-phosphoshikimate + phosphate  (cytosol)
   Genes: 1151200.3.1571.peg
   MetaNetX MNXR4464

7. chorismate synthase, EC 4.2.3.5
   5-O-(1-Carboxyvinyl)-3-phosphoshikimate → chorismate + phosphate  (cytosol)
   Genes: 1151200.3.1569_9.peg
   MetaNetX MNXR1160

8. chorismate mutase, EC 5.4.99.5
   chorismate → Prephenate  (cytosol)
   Genes: 1151200.3.1135_10.peg or 1151200.3.1573_10_13.peg or 1151200.3.231_10.peg or 1151200.3.2644_10.peg
   MetaNetX MNXR1159

9. L-arogenate:2-oxoglutarate aminotransferase, EC 2.6.1.57
   L-Arogenate + Oxaloacetate ⇌ L-aspartate + Prephenate  (cytosol)
   Genes: 1151200.3.2140_21.peg or 1151200.3.703_21.peg
   MetaNetX MNXR8691

10. prephenate dehydratase, EC 4.2.1.51
   H+ + Prephenate → CO2 + H2O + keto-phenylpyruvate  (cytosol)
   Genes: 1151200.3.1573_10_13.peg
   MetaNetX MNXR4404

11. Phenylalanine Transaminase, EC 2.6.1.1, 2.6.1.42, 2.6.1.5, 2.6.1.57, 2.6.1.58, 2.6.1.9
   2-Oxoglutarate + L-phenylalanine ⇌ L-glutamate + keto-phenylpyruvate  (cytosol)
   Genes: 1151200.3.2140_21.peg or 1151200.3.703_21.peg
   Rhea 25155; KEGG R00694; MetaNetX MNXR102631

Subsystem: Phenylalanine metabolism